One subsystem of blankName (saracardoso/Metabolic_Models), a genome-scale metabolic model of Homo sapiens: 49 reactions and 16 genes.

reaction | equation | compartment | EC | gene rule | PMID
MAR08275 | LacCer pool + UDP-N-acetylglucosamine => H+ + lc3Cer + UDP | Golgi apparatus | 2.4.1.206 | B3GNT5 | -
MAR08276 | lc3Cer + UDP-galactose => H+ + lc4Cer + UDP | Golgi apparatus | 2.4.1.- | B3GALT5 | -
MAR08262 | GDP-L-fucose + lc4Cer => GDP + H+ + type I H glycolipid | Golgi apparatus | 2.4.1.69 | FUT1 or FUT2 | -
MAR08263 | type I H glycolipid + UDP-N-acetyl-D-galactosamine => H+ + type I A glycolipid + UDP | Golgi apparatus | - | ABO | -
MAR08264 | GDP-L-fucose + type I A glycolipid => fucacgalfucgalacglcgalgluside heparan sulfate + GDP + H+ | Golgi apparatus | 2.4.1.65 | FUT5 or FUT6 or FUT3 | -
MAR08267 | type I H glycolipid + UDP-galactose => H+ + type I B glycolipid + UDP | Golgi apparatus | 2.4.1.40 | ABO | -
MAR08268 | GDP-L-fucose + type I B glycolipid => fucgalfucgalacglcgalgluside heparan sulfate + GDP + H+ | Golgi apparatus | 2.4.1.65 | FUT5 or FUT6 or FUT3 | -
MAR08271 | GDP-L-fucose + type I H glycolipid => GDP + glycolipid + H+ | Golgi apparatus | 2.4.1.65 | FUT5 or FUT6 or FUT3 | - Closed in the default model.
Fucosyltransferase 3 (Galactoside 3 (4)-L-Fucosyltransferase, Lewis Blood Group Included) 1 | GDP-L-fucose + type I H glycolipid => GDP + H+ + Leb Glycolipid | Golgi apparatus | 2.4.1.65 | FUT3 | 12424536, 12493760, 1977660 Closed in the default model.
MAR08318 | CMP-N-acetylneuraminate + lc4Cer => acngalacglcgalgluside heparan sulfate + CMP + H+ | Golgi apparatus | 2.4.99.6 | ST3GAL4 or ST3GAL3 | - Closed in the default model.
MAR08319 | acngalacglcgalgluside heparan sulfate + GDP-L-fucose => GDP + H+ + IV3Neu5Ac,III4Fuc-Lc4Cer | Golgi apparatus | - | FUT3 | - Closed in the default model.
MAR08277 | lc3Cer + UDP-galactose => H+ + lactoneotetraosylceramide + UDP | Golgi apparatus | 2.4.1.- | B3GNT3 | -
MAR08278 | lactoneotetraosylceramide + UDP-N-acetylglucosamine => H+ + nLc5Cer + UDP | Golgi apparatus | 2.4.1.- | B3GNT2 | -
MAR08279 | nLc5Cer [Golgi apparatus] + UDP-galactose [Golgi apparatus] => H+ [Golgi apparatus] + nLc6Cer [cytosol] + UDP [Golgi apparatus] | several | 2.4.1.- | B3GNT3 | -
UDP-GlcNac:Betagal Beta-1, 3-N-Acetylglucosaminyltransferase 3, Golgi Apparatus | nLc5Cer + UDP-galactose => H+ + nLc6Cer + UDP | Golgi apparatus | - | B3GNT3 | 10072769
MAR08291 | GDP-L-fucose + nLc6Cer => GDP + H+ + VI2Fuc-nLc6 | Golgi apparatus | 2.4.1.69 | FUT1 or FUT2 | -
MAR08292 | UDP-N-acetyl-D-galactosamine + VI2Fuc-nLc6 => acgalfucgalacglcgal14acglcgalgluside heparan sulfate + H+ + UDP | Golgi apparatus | 2.4.1.40 | ABO | -
MAR08293 | acgalfucgalacglcgal14acglcgalgluside heparan sulfate + UDP-galactose => galacgalfucgalacglcgal14acglcgalgluside heparan sulfate + H+ + UDP | Golgi apparatus | 2.4.1.- | B3GNT3 | -
MAR08294 | galacgalfucgalacglcgal14acglcgalgluside heparan sulfate + GDP-L-fucose => fucgalacgalfucgalacglcgal14acglcgalgluside heparan sulfate + GDP + H+ | Golgi apparatus | 2.4.1.69 | FUT1 or FUT2 | -
MAR08295 | fucgalacgalfucgalacglcgal14acglcgalgluside heparan sulfate + UDP-N-acetyl-D-galactosamine => H+ + type IIIAb + UDP | Golgi apparatus | 2.4.1.40 | ABO | -
MAR08298 | UDP-galactose + VI2Fuc-nLc6 => galfucgalacglcgal14acglcgalgluside heparan sulfate + H+ + UDP | Golgi apparatus | 2.4.1.40 | ABO | -
MAR08330 | GDP-L-fucose + VI2Fuc-nLc6 => fucfucgalacglcgal14acglcgalgluside heparan sulfate + GDP + H+ | Golgi apparatus | 2.4.1.- | FUT9 | - Closed in the default model.
MAR08331 | fucfucgalacglcgal14acglcgalgluside heparan sulfate + GDP-L-fucose => fucfucfucgalacglcgal14acglcgalgluside heparan sulfate + GDP + H+ | Golgi apparatus | 2.4.1.- | FUT9 | - Closed in the default model.
MAR08305 | nLc6Cer + UDP-N-acetylglucosamine => H+ + nLc7Cer + UDP | Golgi apparatus | - | B3GNT2 | -
MAR08306 | nLc7Cer + UDP-galactose => H+ + nLc8Cer + UDP | Golgi apparatus | 2.4.1.- | B3GNT3 | -
MAR08307 | GDP-L-fucose + nLc8Cer => fucgalacglc13galacglcgal14acglcgalgluside heparan sulfate + GDP + H+ | Golgi apparatus | 2.4.1.- | FUT9 | -
MAR08308 | fucgalacglc13galacglcgal14acglcgalgluside heparan sulfate + GDP-L-fucose => fucfucgalacglc13galacglcgal14acglcgalgluside heparan sulfate + GDP + H+ | Golgi apparatus | 2.4.1.- | FUT9 | -
MAR08309 | fucfucgalacglc13galacglcgal14acglcgalgluside heparan sulfate + GDP-L-fucose => fucfucfucgalacglc13galacglcgal14acglcgalgluside heparan sulfate + GDP + H+ | Golgi apparatus | 2.4.1.- | FUT9 | -
MAR08316 | nLc6Cer + UDP-N-acetylglucosamine => G00077 + H+ + UDP | Golgi apparatus | 2.4.1.150 | GCNT2 | -
MAR08317 | G00077 [Golgi apparatus] + UDP-galactose [Golgi apparatus] => H+ [cytosol] + iso-nLc8Cer [cytosol] + UDP [Golgi apparatus] | several | 2.4.1.- | B3GNT3 | -
UDP-GlcNac:Betagal Beta-1, 3-N-Acetylglucosaminyltransferase 3, Golgi Apparatus | G00077 + UDP-galactose => H+ + UDP + I-Antigen | Golgi apparatus | - | B3GNT3 | 10072769
Galactoside 2-Alpha-L-Fucosyltransferase 1 | 2 GDP-L-fucose + I-Antigen => fucfucgalacglcgalacglcgal14acglcgalgluside heparan sulfate + 2 GDP + 2 H+ | Golgi apparatus | 2.4.1.69 | FUT1 | 2118655
MAR08302 | fucfucgalacglcgalacglcgal14acglcgalgluside heparan sulfate + 2 UDP-galactose => galgalfucfucgalacglcgalacglcgal14acglcgalgluside heparan sulfate + 2 H+ + 2 UDP | Golgi apparatus | 2.4.1.40 | ABO | -
MAR08332 | GDP-L-fucose + nLc6Cer => GDP + H+ + V3Fuc-nLc6Cer | Golgi apparatus | 2.4.1.- | FUT9 | - Closed in the default model.
MAR08333 | GDP-L-fucose + V3Fuc-nLc6Cer => fucfuc132galacglcgal14acglcgalgluside heparan sulfate + GDP + H+ | Golgi apparatus | 2.4.1.- | FUT9 | - Closed in the default model.
MAR08334 | GDP-L-fucose + nLc6Cer => GDP + H+ + III3Fuc-nLc6Cer | Golgi apparatus | 2.4.1.- | FUT9 | - Closed in the default model.
MAR08337 | CMP-N-acetylneuraminate + nLc6Cer => CMP + H+ + VI3NeuAc-nLc6Cer | Golgi apparatus | 2.4.99.10 | ST3GAL6 | - Closed in the default model.
MAR08280 | GDP-L-fucose + lactoneotetraosylceramide => GDP + H+ + type II H glycolipid | Golgi apparatus | 2.4.1.69 | FUT1 or FUT2 | -
MAR08281 | type II H glycolipid + UDP-galactose => galfuc12gal14acglcgalgluside heparan sulfate + H+ + UDP | Golgi apparatus | 2.4.1.40 | ABO | -
MAR08284 | type II H glycolipid + UDP-N-acetyl-D-galactosamine => acgalfuc12gal14acglcgalgluside heparan sulfate + H+ + UDP | Golgi apparatus | 2.4.1.40 | ABO | -
MAR08285 | acgalfuc12gal14acglcgalgluside heparan sulfate + UDP-galactose => galacgalfuc12gal14acglcgalgluside heparan sulfate + H+ + UDP | Golgi apparatus | 2.4.1.- | B3GNT3 | -
MAR08286 | galacgalfuc12gal14acglcgalgluside heparan sulfate + GDP-L-fucose => GDP + H+ + type III H glycolipid | Golgi apparatus | 2.4.1.69 | FUT1 or FUT2 | -
MAR08288 | type III H glycolipid + UDP-N-acetyl-D-galactosamine => H+ + type III A glycolipid + UDP | Golgi apparatus | 2.4.1.40 | ABO | -
MAR08287 | GDP-L-fucose + type II H glycolipid => GDP + glycolipid + H+ | Golgi apparatus | 2.4.1.- | FUT9 | - Closed in the default model.
Alpha- (1, 3)-Fucosyltransferase | GDP-L-fucose + type II H glycolipid => GDP + H+ + Ley Glycolipid | Golgi apparatus | 2.4.1.152 | FUT9 | 10386598 Closed in the default model.
MAR08322 | GDP-L-fucose + lactoneotetraosylceramide => GDP + H+ + lacto-N-fucopentaosyl-III-ceramide | Golgi apparatus | 2.4.1.- | FUT9 | - Closed in the default model.
MAR08325 | CMP-N-acetylneuraminate + lactoneotetraosylceramide => CMP + H+ + sialyl-3-paragloboside | Golgi apparatus | 2.4.99.10 | ST3GAL6 | - Closed in the default model.
MAR08326 | GDP-L-fucose + sialyl-3-paragloboside => GDP + H+ + IV3NeuAc,III3Fuc-nLc4Cer | Golgi apparatus | 2.4.1.- | FUT9 | - Closed in the default model.
MAR08327 | CMP-N-acetylneuraminate + sialyl-3-paragloboside => 3,8-LD1 + CMP + H+ | Golgi apparatus | 2.4.99.- | ST8SIA5 | - Closed in the default model.

Subsystem: Blood group biosynthesis